Pentose phosphate pathway in an organism or community that the file does not name
Subsystem of (iAF692.split)-(conset1)-(minset1)-(8.0) (SystemsBioinformatics/cbmpy), a genome-scale metabolic model of an organism or community that the file does not name. It holds 5 reactions and 1 gene.
The model file names no subsystems; reactions are grouped by the subsystem or pathway that their identifiers have in BiGG, VMH, KEGG or MetaCyc, so a group may be only a fragment of its pathway.

reaction | equation | compartment | EC | gene rule | PMID
Ribose-5-phosphate isomerase | Alpha-D-Ribose 5-phosphate <=> D-Ribulose 5-phosphate | cytosol | 5.3.1.6 | Mbar_A3172 | -
Ribulose 5-phosphate 3-epimerase | D-Ribulose 5-phosphate <=> D-Xylulose 5-phosphate | cytosol | 5.1.3.1 | - | -
Transketolase | D-Erythrose 4-phosphate + D-Xylulose 5-phosphate <=> D-Fructose 6-phosphate + Glyceraldehyde 3-phosphate | cytosol | 2.2.1.1 | - | -
Transaldolase | Glyceraldehyde 3-phosphate + Sedoheptulose 7-phosphate <=> D-Erythrose 4-phosphate + D-Fructose 6-phosphate | cytosol | 2.2.1.2 | - | -
Transketolase | Alpha-D-Ribose 5-phosphate + D-Xylulose 5-phosphate <=> Glyceraldehyde 3-phosphate + Sedoheptulose 7-phosphate | cytosol | 2.2.1.1 | - | -